Reactions with no subsystem in an organism or community that the file does not name (part 2 of 2)
Subsystem of bin33.mdl (vicru93/Community-scale-metabolic-modelling-in-AD), a genome-scale metabolic model of an organism or community that the file does not name. It holds 111 reactions and 318 genes.

49. 15-methyl-3-hydroxy-hexa-decanoyl-ACP hydro-lyase (rxn05406_c0), EC 4.2.1.0
   15-methyl-3-hydroxy-hexa-decanoyl-ACP <-> H2O + 15-methyl-trans-hexa-dec-2-enoyl-ACP  (cytosol)
   Genes: bin33.fa_assembly.RAST.CDS.1393_mRNA and bin33.fa_assembly.RAST.CDS.1393
   MetaNetX MNXR134903

50. stearoyl-UDP-glucosyltransferase (monoglucosyl) (rxn10282_c0)
   UDP-glucose + 1,2-Diacyl-sn-glycerol dioctadecanoyl <-> UDP + Monoglucosyl-1,2 distearoylglycerol  (cytosol)
   Genes: bin33.fa_assembly.RAST.CDS.1569_mRNA and bin33.fa_assembly.RAST.CDS.1569
   MetaNetX MNXR136278

51. stearoyl-UDP-glucosyltransferase (diglucosyl) (rxn10273_c0)
   UDP-glucose + Monoglucosyl-1,2 distearoylglycerol <-> UDP + Diglucosyl-1,2 distearoylglycerol  (cytosol)
   Genes: bin33.fa_assembly.RAST.CDS.1569_mRNA and bin33.fa_assembly.RAST.CDS.1569
   MetaNetX MNXR136269

52. isohexadecanoyl-Diacylglycerol kinase (rxn10258_c0), EC 2.7.1.107
   ATP + 1,2-Diisohexadecanoyl-sn-glycerol -> ADP + 1,2-diisohexadecanoyl-sn-glycerol 3-phosphate  (cytosol)
   Genes: bin33.fa_assembly.RAST.CDS.1530_mRNA and bin33.fa_assembly.RAST.CDS.1530
   MetaNetX MNXR136254

53. isohexadecanoyl-phosphatidate cytidylyltransferase (rxn10225_c0), EC 2.7.7.41
   CTP + 1,2-diisohexadecanoyl-sn-glycerol 3-phosphate -> PPi + H+ + CDP-1,2-diisohexadecanoylglycerol  (cytosol)
   Genes: bin33.fa_assembly.RAST.CDS.1545 and bin33.fa_assembly.RAST.CDS.1538_mRNA and bin33.fa_assembly.RAST.CDS.1545_mRNA and bin33.fa_assembly.RAST.CDS.1538
   MetaNetX MNXR136221

54. isohexadecanoyl-CDPdiacylglycerol:sn-glycerol-3-phosphate 3-phosphatidyltransferase (rxn10264_c0), EC 2.7.8.5
   Glycerol-3-phosphate + CDP-1,2-diisohexadecanoylglycerol <-> CMP + Diisohexadecanoylphosphatidylglycerophosphate  (cytosol)
   Genes: bin33.fa_assembly.RAST.CDS.1928 and bin33.fa_assembly.RAST.CDS.1928_mRNA and bin33.fa_assembly.RAST.CDS.1773 and bin33.fa_assembly.RAST.CDS.1773_mRNA
   MetaNetX MNXR136260

55. NADH:hydrogen-peroxide oxidoreductase (rxn00066_c0), EC 1.11.1.1
   NADH + H2O2 + H+ -> 2 H2O + NAD  (cytosol)
   Genes: bin33.fa_assembly.RAST.CDS.1485_mRNA and bin33.fa_assembly.RAST.CDS.1484_mRNA and bin33.fa_assembly.RAST.CDS.1484 and bin33.fa_assembly.RAST.CDS.1485
   Rhea 18512; KEGG R00090; MetaNetX MNXR101879

56. Maltodextrin glucosidase (dextrin) (rxn09989_c0)
   5 H2O + Dextrin -> 6 D-Glucose  (cytosol)
   Genes: bin33.fa_assembly.RAST.CDS.299_mRNA and bin33.fa_assembly.RAST.CDS.299
   MetaNetX MNXR136140

57. isoheptadecanoyl-UDP-glucosyltransferase (monoglucosyl) (rxn10283_c0)
   UDP-glucose + 1,2-Diisoheptadecanoyl-sn-glycerol <-> UDP + Monoglucosyl-1,2 diisoheptadecanoylglycerol  (cytosol)
   Genes: bin33.fa_assembly.RAST.CDS.1569_mRNA and bin33.fa_assembly.RAST.CDS.1569
   MetaNetX MNXR136279

58. isoheptadecanoyl-UDP-glucosyltransferase (diglucosyl) (rxn10274_c0)
   UDP-glucose + Monoglucosyl-1,2 diisoheptadecanoylglycerol <-> UDP + Diglucosyl-1,2 diisoheptadecanoylglycerol  (cytosol)
   Genes: bin33.fa_assembly.RAST.CDS.1569_mRNA and bin33.fa_assembly.RAST.CDS.1569
   MetaNetX MNXR136270

59. isoheptadecanoyl-Diacylglycerol kinase (rxn10253_c0), EC 2.7.1.107
   ATP + 1,2-Diisoheptadecanoyl-sn-glycerol <-> ADP + 1,2-diisoheptadecanoyl-sn-glycerol 3-phosphate  (cytosol)
   Genes: bin33.fa_assembly.RAST.CDS.1530_mRNA and bin33.fa_assembly.RAST.CDS.1530
   MetaNetX MNXR136249

60. isoheptadecanoyl-phosphatidate cytidylyltransferase (rxn10220_c0), EC 2.7.7.41
   CTP + 1,2-diisoheptadecanoyl-sn-glycerol 3-phosphate -> PPi + H+ + CDP-1,2-diisoheptadecanoylglycerol  (cytosol)
   Genes: bin33.fa_assembly.RAST.CDS.1545 and bin33.fa_assembly.RAST.CDS.1538_mRNA and bin33.fa_assembly.RAST.CDS.1545_mRNA and bin33.fa_assembly.RAST.CDS.1538
   MetaNetX MNXR136216

61. isoheptadecanoyl-CDPdiacylglycerol:sn-glycerol-3-phosphate 3-phosphatidyltransferase (rxn10259_c0), EC 2.7.8.5
   Glycerol-3-phosphate + CDP-1,2-diisoheptadecanoylglycerol <-> CMP + Diisoheptadecanoylphosphatidylglycerophosphate  (cytosol)
   Genes: bin33.fa_assembly.RAST.CDS.1928 and bin33.fa_assembly.RAST.CDS.1928_mRNA and bin33.fa_assembly.RAST.CDS.1773 and bin33.fa_assembly.RAST.CDS.1773_mRNA
   MetaNetX MNXR136255

62. 10-methyl-3-hydroxy-dodecanoyl-ACP hydro-lyase (rxn05373_c0), EC 4.2.1.0
   10-methyl-3-hydroxy-dodecanoyl-ACP <-> H2O + 10-methyl-trans-dodec-2-enoyl-ACP  (cytosol)
   Genes: bin33.fa_assembly.RAST.CDS.1393_mRNA and bin33.fa_assembly.RAST.CDS.1393
   MetaNetX MNXR134870

63. 3-Oxooctodecanoyl-ACP:malonyl-[acyl-carrier-protein] C-acyltransferase (decarboxylating) (rxn05460_c0), EC 2.3.1.0
   hexadecanoyl-acp + Malonyl-acyl-carrierprotein- -> CO2 + ACP + 3-Oxooctodecanoyl-ACP  (cytosol)
   Genes: bin33.fa_assembly.RAST.CDS.1391 and bin33.fa_assembly.RAST.CDS.1391_mRNA
   MetaNetX MNXR134955

64. 3-Hydroxyoctodecanoyl-ACP:NADP+ oxidoreductase (rxn05461_c0), EC 1.1.1.0
   NADPH + H+ + 3-Oxooctodecanoyl-ACP <-> NADP + 3-Hydroxyoctodecanoyl-ACP  (cytosol)
   Genes: bin33.fa_assembly.RAST.CDS.1390
   MetaNetX MNXR134956

65. trans-Octodec-2-enoyl-ACP hydro-lyase (rxn05462_c0), EC 4.2.1.0
   3-Hydroxyoctodecanoyl-ACP <-> H2O + trans-Octodec-2-enoyl-ACP  (cytosol)
   Genes: bin33.fa_assembly.RAST.CDS.1393_mRNA and bin33.fa_assembly.RAST.CDS.1393
   MetaNetX MNXR134957

66. Octodecanoyl-ACP:NADP+ oxidoreductase (A-specific) (rxn05463_c0), EC 1.3.1.0
   NADPH + H+ + trans-Octodec-2-enoyl-ACP -> NADP + Octodecanoyl-ACP  (cytosol)
   MetaNetX MNXR134958

67. isopentadecanoyl-lipoteichoic acid synthesis (n=24), linked, N-acetylglucosamine substituted (rxn10313_c0), EC 2.7.8.-
   24 UDP-N-acetylglucosamine + Isopentadecanoyllipoteichoic acid (n=24), linked, unsubstituted <-> 24 UDP + Isopentadecanoyllipoteichoic acid (n=24), linked, N-acetyl-D-glucosamine  (cytosol)
   Genes: bin33.fa_assembly.RAST.CDS.746_mRNA and bin33.fa_assembly.RAST.CDS.746
   MetaNetX MNXR136309

68. anteisopentadecanoyl-Diacylglycerol kinase (rxn10257_c0), EC 2.7.1.107
   ATP + 1,2-Dianteisopentadecanoyl-sn-glycerol <-> ADP + 1,2-dianteisopentadecanoyl-sn-glycerol 3-phosphate  (cytosol)
   Genes: bin33.fa_assembly.RAST.CDS.1530_mRNA and bin33.fa_assembly.RAST.CDS.1530
   MetaNetX MNXR136253

69. anteisopentadecanoyl-phosphatidate cytidylyltransferase (rxn10224_c0), EC 2.7.7.41
   CTP + 1,2-dianteisopentadecanoyl-sn-glycerol 3-phosphate -> PPi + H+ + CDP-1,2-dianteisopentadecanoylglycerol  (cytosol)
   Genes: bin33.fa_assembly.RAST.CDS.1545 and bin33.fa_assembly.RAST.CDS.1538_mRNA and bin33.fa_assembly.RAST.CDS.1545_mRNA and bin33.fa_assembly.RAST.CDS.1538
   MetaNetX MNXR136220

70. anteisopentadecanoyl-CDPdiacylglycerol:sn-glycerol-3-phosphate 3-phosphatidyltransferase (rxn10263_c0), EC 2.7.8.5
   Glycerol-3-phosphate + CDP-1,2-dianteisopentadecanoylglycerol <-> CMP + Dianteisopentadecanoylphosphatidylglycerophosphate  (cytosol)
   Genes: bin33.fa_assembly.RAST.CDS.1928 and bin33.fa_assembly.RAST.CDS.1928_mRNA and bin33.fa_assembly.RAST.CDS.1773 and bin33.fa_assembly.RAST.CDS.1773_mRNA
   MetaNetX MNXR136259

71. DNA synthesis (rxn05294_c0)
   0.516638 dATP + 0.516638 dGTP + 0.516638 dCTP + 0.516638 TTP -> DNA + 2.06655 PPi  (cytosol)
   Genes: bin33.fa_assembly.RAST.CDS.1720 and bin33.fa_assembly.RAST.CDS.1878 and bin33.fa_assembly.RAST.CDS.1669_mRNA and bin33.fa_assembly.RAST.CDS.56_mRNA and bin33.fa_assembly.RAST.CDS.1078 and bin33.fa_assembly.RAST.CDS.1078_mRNA and bin33.fa_assembly.RAST.CDS.1935 and bin33.fa_assembly.RAST.CDS.683_mRNA and bin33.fa_assembly.RAST.CDS.1720_mRNA and bin33.fa_assembly.RAST.CDS.1694 and bin33.fa_assembly.RAST.CDS.1935_mRNA and bin33.fa_assembly.RAST.CDS.2092_mRNA and bin33.fa_assembly.RAST.CDS.1665_mRNA and bin33.fa_assembly.RAST.CDS.1665 and bin33.fa_assembly.RAST.CDS.2036_mRNA and bin33.fa_assembly.RAST.CDS.56 and bin33.fa_assembly.RAST.CDS.1634_mRNA and bin33.fa_assembly.RAST.CDS.781 and bin33.fa_assembly.RAST.CDS.1629 and bin33.fa_assembly.RAST.CDS.1828 and bin33.fa_assembly.RAST.CDS.2036 and bin33.fa_assembly.RAST.CDS.2037 and bin33.fa_assembly.RAST.CDS.1667 and bin33.fa_assembly.RAST.CDS.1859 and bin33.fa_assembly.RAST.CDS.1828_mRNA and bin33.fa_assembly.RAST.CDS.1817_mRNA and bin33.fa_assembly.RAST.CDS.1859_mRNA and bin33.fa_assembly.RAST.CDS.1667_mRNA and bin33.fa_assembly.RAST.CDS.1633_mRNA and bin33.fa_assembly.RAST.CDS.1037 and bin33.fa_assembly.RAST.CDS.1824_mRNA and bin33.fa_assembly.RAST.CDS.121_mRNA and bin33.fa_assembly.RAST.CDS.1634 and bin33.fa_assembly.RAST.CDS.2037_mRNA and bin33.fa_assembly.RAST.CDS.781_mRNA and bin33.fa_assembly.RAST.CDS.1669 and bin33.fa_assembly.RAST.CDS.1824 and bin33.fa_assembly.RAST.CDS.1629_mRNA and bin33.fa_assembly.RAST.CDS.1878_mRNA and bin33.fa_assembly.RAST.CDS.139_mRNA and bin33.fa_assembly.RAST.CDS.1367_mRNA and bin33.fa_assembly.RAST.CDS.1666 and bin33.fa_assembly.RAST.CDS.1037_mRNA and bin33.fa_assembly.RAST.CDS.2092 and bin33.fa_assembly.RAST.CDS.139 and bin33.fa_assembly.RAST.CDS.1694_mRNA and bin33.fa_assembly.RAST.CDS.1817 and bin33.fa_assembly.RAST.CDS.121 and bin33.fa_assembly.RAST.CDS.1633 and bin33.fa_assembly.RAST.CDS.683 and bin33.fa_assembly.RAST.CDS.1666_mRNA and bin33.fa_assembly.RAST.CDS.1367
   MetaNetX MNXR142134

72. peptide-methionine:thioredoxin-disulfide S-oxidoreductase (rxn07438_c0), EC 1.8.4.12
   H2O + trdox + Peptide-L-methionine <-> trdrd + Peptide-L-methionine (R)-S-oxide  (cytosol)
   Genes: bin33.fa_assembly.RAST.CDS.1093_mRNA and bin33.fa_assembly.RAST.CDS.1093 and bin33.fa_assembly.RAST.CDS.2029 and bin33.fa_assembly.RAST.CDS.2029_mRNA
   KEGG R07607; MetaNetX MNXR111211

73. D-alanine-poly(phosphoribitol) ligase (rxn10191_c0), EC 6.1.1.13
   45 ATP + 45 D-Alanine + Prenol-45n teichoic acid -> 45 PPi + 45 AMP + 90 H+ + Prenol-45n teichoic acid-alanine substituted  (cytosol)
   Genes: bin33.fa_assembly.RAST.CDS.782_mRNA and bin33.fa_assembly.RAST.CDS.782
   MetaNetX MNXR136193

74. isohexadecanoyl-UDP-glucosyltransferase (monoglucosyl) (rxn10288_c0)
   UDP-glucose + 1,2-Diisohexadecanoyl-sn-glycerol <-> UDP + Monoglucosyl-1,2 diisohexadecanoylglycerol  (cytosol)
   Genes: bin33.fa_assembly.RAST.CDS.1569_mRNA and bin33.fa_assembly.RAST.CDS.1569
   MetaNetX MNXR136284

75. isohexadecanoyl-UDP-glucosyltransferase (diglucosyl) (rxn10279_c0)
   UDP-glucose + Monoglucosyl-1,2 diisohexadecanoylglycerol <-> UDP + Diglucosyl-1,2 diisohexadecanoylglycerol  (cytosol)
   Genes: bin33.fa_assembly.RAST.CDS.1569_mRNA and bin33.fa_assembly.RAST.CDS.1569
   MetaNetX MNXR136275

76. 4-methyl-3-hydroxy-hexanoyl-ACP hydro-lyase (rxn05361_c0), EC 4.2.1.0
   4-methyl-3-hydroxy-hexanoyl-ACP <-> H2O + 4-methyl-trans-hex-2-enoyl-ACP  (cytosol)
   Genes: bin33.fa_assembly.RAST.CDS.1393_mRNA and bin33.fa_assembly.RAST.CDS.1393
   MetaNetX MNXR134858

77. palmitoyl-UDP-glucosyltransferase (monoglucosyl) (rxn10280_c0)
   UDP-glucose + 1,2-Diacyl-sn-glycerol dihexadecanoyl <-> UDP + Monoglucosyl-1,2 dipalmitoylglycerol  (cytosol)
   Genes: bin33.fa_assembly.RAST.CDS.1569_mRNA and bin33.fa_assembly.RAST.CDS.1569
   MetaNetX MNXR136276

78. palmitoyl-UDP-glucosyltransferase (diglucosyl) (rxn10271_c0)
   UDP-glucose + Monoglucosyl-1,2 dipalmitoylglycerol <-> UDP + Diglucosyl-1,2 dipalmitoylglycerol  (cytosol)
   Genes: bin33.fa_assembly.RAST.CDS.1569_mRNA and bin33.fa_assembly.RAST.CDS.1569
   MetaNetX MNXR136267

79. stearoyl-lipoteichoic acid synthesis (n=24), linked, N-acetylglucosamine substituted (rxn10309_c0), EC 2.7.8.-
   24 UDP-N-acetylglucosamine + Stearoyllipoteichoic acid (n=24), linked, unsubstituted <-> 24 UDP + Stearoyllipoteichoic acid (n=24), linked, N-acetyl-D-glucosamine  (cytosol)
   Genes: bin33.fa_assembly.RAST.CDS.746_mRNA and bin33.fa_assembly.RAST.CDS.746
   MetaNetX MNXR136305

80. isohexadecanoyl-lipoteichoic acid synthesis (n=24), linked, N-acetylglucosamine substituted (rxn10315_c0), EC 2.7.8.-
   24 UDP-N-acetylglucosamine + Isohexadecanoyllipoteichoic acid (n=24), linked, unsubstituted <-> 24 UDP + Isohexadecanoyllipoteichoic acid (n=24), linked, N-acetyl-D-glucosamine  (cytosol)
   Genes: bin33.fa_assembly.RAST.CDS.746_mRNA and bin33.fa_assembly.RAST.CDS.746
   MetaNetX MNXR136311

81. 3-(indol-3-yl)pyruvate:ferredoxin oxidoreductase (decarboxylating,CoA-indole-acetylating) (rxn07193_c0), EC 1.2.7.8
   CoA + Indolepyruvate + Oxidizedferredoxin <-> CO2 + S-2-(Indol-3-yl)acetyl-CoA + Reducedferredoxin  (cytosol)
   Genes: bin33.fa_assembly.RAST.CDS.1651_mRNA and bin33.fa_assembly.RAST.CDS.1651
   KEGG R07161; MetaNetX MNXR110860

82. 6-phospho-beta-D-glucosyl-(1->4)-D-glucose 6-phosphoglucohydrolase (rxn00608_c0), EC 3.2.1.86
   H2O + cellobiose 6-phoshate -> D-Glucose + D-glucose-6-phosphate  (cytosol)
   Genes: bin33.fa_assembly.RAST.CDS.1457_mRNA and bin33.fa_assembly.RAST.CDS.377 and bin33.fa_assembly.RAST.CDS.885 and bin33.fa_assembly.RAST.CDS.885_mRNA and bin33.fa_assembly.RAST.CDS.377_mRNA and bin33.fa_assembly.RAST.CDS.1457
   Rhea 10775; KEGG R00839; MetaNetX MNXR96758

83. mRNA synthesis (rxn05295_c0)
   0.524496 ATP + 0.644609 GTP + 0.400378 CTP + 0.432409 UTP -> mRNA + 2.00189 PPi  (cytosol)
   Genes: bin33.fa_assembly.RAST.CDS.140_mRNA and bin33.fa_assembly.RAST.CDS.356 and bin33.fa_assembly.RAST.CDS.1362 and bin33.fa_assembly.RAST.CDS.58 and bin33.fa_assembly.RAST.CDS.58_mRNA and bin33.fa_assembly.RAST.CDS.598 and bin33.fa_assembly.RAST.CDS.1858_mRNA and bin33.fa_assembly.RAST.CDS.356_mRNA and bin33.fa_assembly.RAST.CDS.357 and bin33.fa_assembly.RAST.CDS.2061_mRNA and bin33.fa_assembly.RAST.CDS.357_mRNA and bin33.fa_assembly.RAST.CDS.509 and bin33.fa_assembly.RAST.CDS.140 and bin33.fa_assembly.RAST.CDS.394_mRNA and bin33.fa_assembly.RAST.CDS.598_mRNA and bin33.fa_assembly.RAST.CDS.535 and bin33.fa_assembly.RAST.CDS.1826 and bin33.fa_assembly.RAST.CDS.1826_mRNA and bin33.fa_assembly.RAST.CDS.394 and bin33.fa_assembly.RAST.CDS.2061 and bin33.fa_assembly.RAST.CDS.535_mRNA and bin33.fa_assembly.RAST.CDS.1858 and bin33.fa_assembly.RAST.CDS.1362_mRNA and bin33.fa_assembly.RAST.CDS.509_mRNA
   MetaNetX MNXR134851

84. isopentadecanoyl-UDP-glucosyltransferase (monoglucosyl) (rxn10286_c0)
   UDP-glucose + 1,2-Diisopentadecanoyl-sn-glycerol <-> UDP + Monoglucosyl-1,2 diisopentadecanoylglycerol  (cytosol)
   Genes: bin33.fa_assembly.RAST.CDS.1569_mRNA and bin33.fa_assembly.RAST.CDS.1569
   MetaNetX MNXR136282

85. isopentadecanoyl-UDP-glucosyltransferase (diglucosyl) (rxn10277_c0)
   UDP-glucose + Monoglucosyl-1,2 diisopentadecanoylglycerol <-> UDP + Diglucosyl-1,2 diisopentadecanoylglycerol  (cytosol)
   Genes: bin33.fa_assembly.RAST.CDS.1569_mRNA and bin33.fa_assembly.RAST.CDS.1569
   MetaNetX MNXR136273

86. myristoyl-UDP-glucosyltransferase (monoglucosyl) (rxn10281_c0)
   UDP-glucose + 1,2-Diacyl-sn-glycerol ditetradecanoyl <-> UDP + Monoglucosyl-1,2 dimyristoylglycerol  (cytosol)
   Genes: bin33.fa_assembly.RAST.CDS.1569_mRNA and bin33.fa_assembly.RAST.CDS.1569
   MetaNetX MNXR136277

87. myristoyl-UDP-glucosyltransferase (diglucosyl) (rxn10272_c0)
   UDP-glucose + Monoglucosyl-1,2 dimyristoylglycerol <-> UDP + Diglucosyl-1,2 dimyristoylglycerol  (cytosol)
   Genes: bin33.fa_assembly.RAST.CDS.1569_mRNA and bin33.fa_assembly.RAST.CDS.1569
   MetaNetX MNXR136268

88. myristoyl-lipoteichoic acid synthesis (n=24), linked, N-acetylglucosamine substituted (rxn10308_c0), EC 2.7.8.-
   24 UDP-N-acetylglucosamine + Myristoyllipoteichoic acid (n=24), linked, unsubstituted <-> 24 UDP + Myristoyllipoteichoic acid (n=24), linked, N-acetyl-D-glucosamine  (cytosol)
   Genes: bin33.fa_assembly.RAST.CDS.746_mRNA and bin33.fa_assembly.RAST.CDS.746
   MetaNetX MNXR136304

89. Cystathionine L-homocysteine-lyase (deaminating) (rxn00950_c0), EC 4.4.1.8
   H2O + Cystathionine -> NH3 + Pyruvate + Homocysteine  (cytosol)
   Genes: bin33.fa_assembly.RAST.CDS.2143_mRNA and bin33.fa_assembly.RAST.CDS.2143
   Rhea 13966; KEGG R01285; MetaNetX MNXR132627

90. UTP:pyruvate 2-O-phosphotransferase (rxn00460_c0), EC 2.7.1.40
   Pyruvate + UTP -> UDP + Phosphoenolpyruvate + H+  (cytosol)
   Genes: bin33.fa_assembly.RAST.CDS.727
   Rhea 56951; KEGG R00659; MetaNetX MNXR103372

91. CTP:pyruvate 2-O-phosphotransferase (rxn00411_c0), EC 2.7.1.40
   Pyruvate + CTP -> Phosphoenolpyruvate + H+ + CDP  (cytosol)
   Genes: bin33.fa_assembly.RAST.CDS.727
   Rhea 56955; KEGG R00572; MetaNetX MNXR103373

92. 2-Acetolactate pyruvate-lyase (carboxylating) (rxn02185_c0), EC 2.2.1.6
   Pyruvate + 2-Hydroxyethyl-ThPP -> ALCTT + TPP  (cytosol)
   KEGG R03050; MetaNetX MNXR107912

93. isotetradecanoyl-Diacylglycerol kinase (rxn10255_c0), EC 2.7.1.107
   ATP + 1,2-Diisotetradecanoyl-sn-glycerol <-> ADP + 1,2-diisotetradecanoyl-sn-glycerol 3-phosphate  (cytosol)
   Genes: bin33.fa_assembly.RAST.CDS.1530_mRNA and bin33.fa_assembly.RAST.CDS.1530
   MetaNetX MNXR136251

94. isotetradecanoyl-phosphatidate cytidylyltransferase (rxn10222_c0), EC 2.7.7.41
   CTP + 1,2-diisotetradecanoyl-sn-glycerol 3-phosphate -> PPi + H+ + CDP-1,2-diisotetradecanoylglycerol  (cytosol)
   Genes: bin33.fa_assembly.RAST.CDS.1545 and bin33.fa_assembly.RAST.CDS.1538_mRNA and bin33.fa_assembly.RAST.CDS.1545_mRNA and bin33.fa_assembly.RAST.CDS.1538
   MetaNetX MNXR136218

95. isotetradecanoyl-CDPdiacylglycerol:sn-glycerol-3-phosphate 3-phosphatidyltransferase (rxn10261_c0), EC 2.7.8.5
   Glycerol-3-phosphate + CDP-1,2-diisotetradecanoylglycerol <-> CMP + Diisotetradecanoylphosphatidylglycerophosphate  (cytosol)
   Genes: bin33.fa_assembly.RAST.CDS.1928 and bin33.fa_assembly.RAST.CDS.1928_mRNA and bin33.fa_assembly.RAST.CDS.1773 and bin33.fa_assembly.RAST.CDS.1773_mRNA
   MetaNetX MNXR136257

96. isotetradecanoyl-lipoteichoic acid synthesis (n=24), linked, N-acetylglucosamine substituted (rxn10312_c0), EC 2.7.8.-
   24 UDP-N-acetylglucosamine + Isotetradecanoyllipoteichoic acid (n=24), linked, unsubstituted <-> 24 UDP + Isotetradecanoyllipoteichoic acid (n=24), linked, N-acetyl-D-glucosamine  (cytosol)
   Genes: bin33.fa_assembly.RAST.CDS.746_mRNA and bin33.fa_assembly.RAST.CDS.746
   MetaNetX MNXR136308

97. trans,trans,cis-geranylgeranyl-diphosphate:isopentenyl-diphosphategeranylgeranylcistransferase (rxn14061_c0), EC 2.5.1.-, 2.5.1.31
   Isopentenyldiphosphate + trans,trans,cis-Geranylgeranyl diphosphate -> PPi + H+ + ditrans,dicis-Pentaprenyl diphosphate  (cytosol)
   Genes: bin33.fa_assembly.RAST.CDS.1546_mRNA and bin33.fa_assembly.RAST.CDS.1546
   KEGG R08748; MetaNetX MNXR112247

98. ditrans,dicis-pentaprenyl-diphosphate:isopentenyl-diphosphatepentaprenylcistransferase (rxn14333_c0), EC 2.5.1.-, 2.5.1.31
   Isopentenyldiphosphate + ditrans,dicis-Pentaprenyl diphosphate -> PPi + H+ + ditrans,tricis-Hexaprenyl diphosphate  (cytosol)
   Genes: bin33.fa_assembly.RAST.CDS.1546_mRNA and bin33.fa_assembly.RAST.CDS.1546
   KEGG R08749; MetaNetX MNXR112248

99. ditrans,tricis-hexaprenyl-diphosphate:isopentenyl-diphosphatehexaprenylcistransferase (rxn14334_c0), EC 2.5.1.-, 2.5.1.31
   Isopentenyldiphosphate + ditrans,tricis-Hexaprenyl diphosphate -> PPi + H+ + ditrans,tetracis-Heptaprenyl diphosphate  (cytosol)
   Genes: bin33.fa_assembly.RAST.CDS.1546_mRNA and bin33.fa_assembly.RAST.CDS.1546
   KEGG R08750; MetaNetX MNXR112249

100. ditrans,tetracis-heptaprenyl-diphosphate:isopentenyl-diphosphateheptaprenylcistransferase (rxn14040_c0), EC 2.5.1.-, 2.5.1.31
   Isopentenyldiphosphate + ditrans,tetracis-Heptaprenyl diphosphate -> PPi + H+ + ditrans,pentacis-Octaprenyl diphosphate  (cytosol)
   Genes: bin33.fa_assembly.RAST.CDS.1546_mRNA and bin33.fa_assembly.RAST.CDS.1546
   KEGG R08751; MetaNetX MNXR112250

101. ditrans,pentacis-octaprenyl-diphosphate:isopentenyl-diphosphateoctaprenylcistransferase (rxn14011_c0), EC 2.5.1.-, 2.5.1.31
   Isopentenyldiphosphate + ditrans,pentacis-Octaprenyl diphosphate -> PPi + H+ + ditrans,hexacis-Nonaprenyl diphosphate  (cytosol)
   Genes: bin33.fa_assembly.RAST.CDS.1546_mRNA and bin33.fa_assembly.RAST.CDS.1546
   KEGG R08752; MetaNetX MNXR112251

102. ditrans,hexacis-nonaprenyl-diphosphate:isopentenyl-diphosphatenonaprenylcistransferase (rxn13957_c0), EC 2.5.1.-, 2.5.1.31
   Isopentenyldiphosphate + ditrans,hexacis-Nonaprenyl diphosphate -> PPi + H+ + all trans Decaprenyl diphosphate  (cytosol)
   Genes: bin33.fa_assembly.RAST.CDS.1546_mRNA and bin33.fa_assembly.RAST.CDS.1546
   KEGG R08753; MetaNetX MNXR139637, MNXR112252

103. di-trans,poly-cis-decaprenyl-diphosphate:isopentenyl-diphosphate undecaprenylcistransferase (rxn05030_c0), EC 2.5.1.-, 2.5.1.31
   Isopentenyldiphosphate + all trans Decaprenyl diphosphate -> PPi + H+ + Bactoprenyl diphosphate  (cytosol)
   Genes: bin33.fa_assembly.RAST.CDS.1546_mRNA and bin33.fa_assembly.RAST.CDS.1546
   Rhea 18252; KEGG R07269; MetaNetX MNXR139515, MNXR110952

104. rxn04132 (rxn04132_c0)
   H2O + 5-Hydroxyisourate -> CO2 + H+ + (R)-Allantoin  (cytosol)
   KEGG R06063; MetaNetX MNXR110012

105. rxn04133 (rxn04133_c0)
   H2O + 5-Hydroxyisourate -> CO2 + H+ + Allantoin  (cytosol)
   KEGG R06064; MetaNetX MNXR110013, MNXR134600

106. RXN-13329 (rxn23589_c0)
   NH3 + Glyoxalate -> H2O + Iminoglycine  (cytosol)
   Rhea 33350, 33348; KEGG R10245; MetaNetX MNXR113603

107. Spermidine synthase (rxn13085_c0)
   S-Adenosyl-L-methionine + Putrescine -> CO2 + 5-Methylthioadenosine + Spermidine  (cytosol)
   MetaNetX MNXR137342

108. rxn12008 (rxn12008_c0), EC 2.5.1.-
   Isopentenyldiphosphate + all-trans-Heptaprenyl diphosphate -> PPi + H+ + Farnesylfarnesylgeraniol  (cytosol)
   KEGG R05611; MetaNetX MNXR109713

109. stearoyl-cardiolipin synthase (rxn10336_c0)
   2 Phosphatidylglycerol dioctadecanoyl -> Glycerol + Stearoylcardiolipin (B. subtilis)  (cytosol)
   MetaNetX MNXR136332

110. ribose-phosphate pyrophosphokinase (rxn11267_c0)
   ribose-5-phosphate + dATP -> H+ + PRPP + dAMP  (cytosol)
   MetaNetX MNXR124107

111. sirohydrochlorin dehydrogenase (NAD) (rxn10621_c0)
   Precorrin 2 + NAD -> NADH + 2 H+ + sirohydrochlorin 2  (cytosol)
   MetaNetX MNXR104374